A KEGG organism pathway
Organism: Streptomyces sp. RPA4-5 (Prokaryotes > Bacteria > Actinomycetota > Streptomyces)
Derived from the reference map by orthology, which does not show that the pathway is active here.

[Reaction sequence 1]
1. 5-Phospho-alpha-D-ribose 1-diphosphate + L-Glutamine => 5-Phosphoribosylamine. 5-Phosphoribosylamine + Diphosphate + L-Glutamate <=> L-Glutamine + 5-Phospho-alpha-D-ribose 1-diphosphate + H2O (R01072, EC 2.4.2.14). Catalysed by amidophosphoribosyltransferase: HEP86_19365.
2. 5-Phosphoribosylamine => 5'-Phosphoribosylglycinamide. ATP + 5-Phosphoribosylamine + Glycine <=> ADP + Orthophosphate + 5'-Phosphoribosylglycinamide (R04144, EC 6.3.4.13). Catalysed by phosphoribosylamine---glycine ligase: purD (HEP86_19455).
3. 5'-Phosphoribosylglycinamide => 5'-Phosphoribosyl-N-formylglycinamide. 10-Formyltetrahydrofolate + 5'-Phosphoribosylglycinamide <=> Tetrahydrofolate + 5'-Phosphoribosyl-N-formylglycinamide (R04325, EC 2.1.2.2). Catalysed by phosphoribosylglycinamide formyltransferase 1: HEP86_24985.
4. 5'-Phosphoribosyl-N-formylglycinamide => 2-(Formamido)-N1-(5'-phosphoribosyl)acetamidine. ATP + 5'-Phosphoribosyl-N-formylglycinamide + L-Glutamine + H2O <=> ADP + Orthophosphate + 2-(Formamido)-N1-(5'-phosphoribosyl)acetamidine + L-Glutamate (R04463, EC 6.3.5.3). Catalysed by phosphoribosylformylglycinamidine synthase subunit PurS: purS (HEP86_19395); phosphoribosylformylglycinamidine synthase subunit PurQ / glutaminase: purQ (HEP86_19390); phosphoribosylformylglycinamidine synthase subunit PurL: purL (HEP86_19385).
5. 2-(Formamido)-N1-(5'-phosphoribosyl)acetamidine => Aminoimidazole ribotide. ATP + 2-(Formamido)-N1-(5'-phosphoribosyl)acetamidine <=> ADP + Orthophosphate + Aminoimidazole ribotide (R04208, EC 6.3.3.1). Catalysed by phosphoribosylformylglycinamidine cyclo-ligase: HEP86_19360.
6. Aminoimidazole ribotide => 5-Carboxyamino-1-(5-phospho-D-ribosyl)imidazole. ATP + Aminoimidazole ribotide + HCO3- <=> ADP + Orthophosphate + 5-Carboxyamino-1-(5-phospho-D-ribosyl)imidazole (R07404, EC 6.3.4.18). Catalysed by 5-(carboxyamino)imidazole ribonucleotide synthase: HEP86_16545.
7. 5-Carboxyamino-1-(5-phospho-D-ribosyl)imidazole <=> 1-(5-Phospho-D-ribosyl)-5-amino-4-imidazolecarboxylate (R07405, EC 5.4.99.18). Catalysed by 5-(carboxyamino)imidazole ribonucleotide mutase: purE (HEP86_16540).
8. 1-(5-Phospho-D-ribosyl)-5-amino-4-imidazolecarboxylate <=> 1-(5'-Phosphoribosyl)-5-amino-4-(N-succinocarboxamide)-imidazole. ATP + 1-(5-Phospho-D-ribosyl)-5-amino-4-imidazolecarboxylate + L-Aspartate <=> ADP + Orthophosphate + 1-(5'-Phosphoribosyl)-5-amino-4-(N-succinocarboxamide)-imidazole (R04591, EC 6.3.2.6). Catalysed by phosphoribosylaminoimidazole-succinocarboxamide synthase: HEP86_14880, HEP86_19440.
9. 1-(5'-Phosphoribosyl)-5-amino-4-(N-succinocarboxamide)-imidazole <=> 1-(5'-Phosphoribosyl)-5-amino-4-imidazolecarboxamide. 1-(5'-Phosphoribosyl)-5-amino-4-(N-succinocarboxamide)-imidazole <=> Fumarate + 1-(5'-Phosphoribosyl)-5-amino-4-imidazolecarboxamide (R04559, EC 4.3.2.2). Catalysed by adenylosuccinate lyase: HEP86_36555.
10. 1-(5'-Phosphoribosyl)-5-amino-4-imidazolecarboxamide => 1-(5'-Phosphoribosyl)-5-formamido-4-imidazolecarboxamide. 10-Formyltetrahydrofolate + 1-(5'-Phosphoribosyl)-5-amino-4-imidazolecarboxamide <=> Tetrahydrofolate + 1-(5'-Phosphoribosyl)-5-formamido-4-imidazolecarboxamide (R04560, EC 2.1.2.3). Catalysed by phosphoribosylaminoimidazolecarboxamide formyltransferase / IMP cyclohydrolase: purH (HEP86_24990).
11. 1-(5'-Phosphoribosyl)-5-formamido-4-imidazolecarboxamide <=> IMP. IMP + H2O <=> 1-(5'-Phosphoribosyl)-5-formamido-4-imidazolecarboxamide (R01127, EC 3.5.4.10). Catalysed by phosphoribosylaminoimidazolecarboxamide formyltransferase / IMP cyclohydrolase: purH.

[Reaction sequence 2]
1. Xanthine => Urate. Xanthine + NAD+ + H2O <=> Urate + NADH + H+ (R02103, EC 1.17.1.4). Catalysed by xanthine dehydrogenase YagR molybdenum-binding subunit: HEP86_31535, HEP86_35435, HEP86_38690; xanthine dehydrogenase YagS FAD-binding subunit: HEP86_31530, HEP86_35430, HEP86_38685; xanthine dehydrogenase YagT iron-sulfur-binding subunit: HEP86_31525, HEP86_35425, HEP86_38680.
2. Urate => 5-Hydroxyisourate. Urate + Oxygen + H2O <=> 5-Hydroxyisourate + Hydrogen peroxide (R02106, EC 1.7.3.3). Catalysed by urate oxidase: pucL (HEP86_31935).
3. 5-Hydroxyisourate => 5-Hydroxy-2-oxo-4-ureido-2,5-dihydro-1H-imidazole-5-carboxylate. 5-Hydroxyisourate + H2O <=> 5-Hydroxy-2-oxo-4-ureido-2,5-dihydro-1H-imidazole-5-carboxylate (R06601, EC 3.5.2.17). Catalysed by 5-hydroxyisourate hydrolase: uraH (HEP86_31930).
4. 5-Hydroxy-2-oxo-4-ureido-2,5-dihydro-1H-imidazole-5-carboxylate => (S)-Allantoin. 5-Hydroxy-2-oxo-4-ureido-2,5-dihydro-1H-imidazole-5-carboxylate <=> (S)-Allantoin + CO2 (R06604, EC 4.1.1.97). Catalysed by 2-oxo-4-hydroxy-4-carboxy-5-ureidoimidazoline decarboxylase: HEP86_25325, uraD (HEP86_31925).
5. (S)-Allantoin <=> Allantoate. (S)-Allantoin + H2O <=> Allantoate (R02425, EC 3.5.2.5). Catalysed by allantoinase: allB (HEP86_32045).
6. Allantoate <=> Urea. Allantoate + H2O <=> (S)-Ureidoglycolate + Urea (R02422, EC 3.5.3.4). Catalysed by allantoicase: alc (HEP86_14665).

[Reaction sequence 3 (genes listed for only part of it)]
1. AMP => IMP. Reaction R00181. No gene is listed for this step.
2. IMP => Inosine. IMP + H2O <=> Inosine + Orthophosphate (R01126, EC 3.1.3.5). Catalysed by 5'-nucleotidase: HEP86_08710, HEP86_23880; 5'-nucleotidase: HEP86_15600.
3. From the substrate of step 1: AMP => Adenosine. AMP + H2O <=> Adenosine + Orthophosphate (R00183, EC 3.1.3.5). Catalysed by 5'-nucleotidase: HEP86_08710, HEP86_23880; 5'-nucleotidase: HEP86_15600.
4. Adenosine => Inosine. Adenosine + H2O <=> Inosine + Ammonia (R01560, EC 3.5.4.4). Catalysed by adenosine deaminase: HEP86_18335, HEP86_25520; purine-nucleoside/S-methyl-5'-thioadenosine phosphorylase / adenosine deaminase: pgeF (HEP86_11595).
5. Inosine <=> Hypoxanthine. Inosine + Orthophosphate <=> Hypoxanthine + alpha-D-Ribose 1-phosphate (R01863, EC 2.4.2.1). Catalysed by purine-nucleoside phosphorylase: HEP86_25595; purine-nucleoside/S-methyl-5'-thioadenosine phosphorylase / adenosine deaminase: pgeF.
6. Hypoxanthine => Xanthine. Hypoxanthine + NAD+ + H2O <=> Xanthine + NADH + H+ (R01768, EC 1.17.1.4). Catalysed by xanthine dehydrogenase YagR molybdenum-binding subunit: HEP86_31535, HEP86_35435, HEP86_38690; xanthine dehydrogenase YagS FAD-binding subunit: HEP86_31530, HEP86_35430, HEP86_38685; xanthine dehydrogenase YagT iron-sulfur-binding subunit: HEP86_31525, HEP86_35425, HEP86_38680.
7. Xanthine => Urate. Reaction R02103 (HEP86_31535, HEP86_35435, HEP86_38690, HEP86_31530, HEP86_35430, HEP86_38685, HEP86_31525, HEP86_35425, HEP86_38680), as in step 1 of reaction sequence 2.

[Reaction sequence 4]
1. IMP => Xanthosine 5'-phosphate. IMP + NAD+ + H2O <=> Xanthosine 5'-phosphate + NADH + H+ (R01130, EC 1.1.1.205). Catalysed by IMP dehydrogenase: HEP86_17920, guaB (HEP86_17925).
2. Xanthosine 5'-phosphate => GMP. ATP + Xanthosine 5'-phosphate + Ammonia <=> AMP + Diphosphate + GMP (R01230, EC 6.3.5.2). Catalysed by GMP synthase (glutamine-hydrolysing): guaA (HEP86_24810). Alternatively: ATP + Xanthosine 5'-phosphate + L-Glutamine + H2O <=> AMP + Diphosphate + GMP + L-Glutamate (R01231, EC 6.3.5.2). Catalysed by GMP synthase (glutamine-hydrolysing): guaA.
3. GMP <=> GDP. ATP + GMP <=> ADP + GDP (R00332, EC 2.7.4.8). Catalysed by guanylate kinase: gmk (HEP86_08225).
4. GDP <=> GTP. ATP + GDP <=> ADP + GTP (R00330, EC 2.7.4.6). Catalysed by nucleoside-diphosphate kinase: HEP86_03470, HEP86_04855, ndk (HEP86_14500).

[Reaction sequence 5]
1. IMP => N6-(1,2-Dicarboxyethyl)-AMP. GTP + IMP + L-Aspartate <=> GDP + Orthophosphate + N6-(1,2-Dicarboxyethyl)-AMP (R01135, EC 6.3.4.4). Catalysed by adenylosuccinate synthase: HEP86_19555.
2. N6-(1,2-Dicarboxyethyl)-AMP => AMP. N6-(1,2-Dicarboxyethyl)-AMP <=> Fumarate + AMP (R01083, EC 4.3.2.2). Catalysed by adenylosuccinate lyase: HEP86_36555.
3. AMP <=> ADP. ATP + AMP <=> 2 ADP (R00127, EC 2.7.4.3). Catalysed by adenylate kinase: HEP86_18140.
4. ADP <=> ATP. ATP + NDP <=> ADP + Nucleoside triphosphate (R00331, EC 2.7.4.6). Catalysed by nucleoside-diphosphate kinase: HEP86_03470, HEP86_04855, ndk.

[Reaction sequence 6]
1. ADP => dADP. dADP + Thioredoxin disulfide + H2O <=> Thioredoxin + ADP (R02017, EC 1.17.4.1). Catalysed by ribonucleoside-diphosphate reductase alpha chain: HEP86_27005, HEP86_29755; ribonucleoside-diphosphate reductase beta chain: HEP86_27000.
2. dADP <=> dATP. ATP + dADP <=> ADP + dATP (R01137, EC 2.7.4.6). Catalysed by nucleoside-diphosphate kinase: HEP86_03470, HEP86_04855, ndk.
3. New starting compound: GDP => dGDP. dGDP + Thioredoxin disulfide + H2O <=> GDP + Thioredoxin (R02019, EC 1.17.4.1). Catalysed by ribonucleoside-diphosphate reductase alpha chain: HEP86_27005, HEP86_29755; ribonucleoside-diphosphate reductase beta chain: HEP86_27000.
4. dGDP <=> dGTP. ATP + dGDP <=> ADP + dGTP (R01857, EC 2.7.4.6). Catalysed by nucleoside-diphosphate kinase: HEP86_03470, HEP86_04855, ndk.
5. New starting compound: CDP => dCDP. dCDP + Thioredoxin disulfide + H2O <=> Thioredoxin + CDP (R02024, EC 1.17.4.1). Catalysed by ribonucleoside-diphosphate reductase alpha chain: HEP86_27005, HEP86_29755; ribonucleoside-diphosphate reductase beta chain: HEP86_27000.
6. dCDP => dCTP. ATP + dCDP <=> ADP + dCTP (R02326, EC 2.7.4.6). Catalysed by nucleoside-diphosphate kinase: HEP86_03470, HEP86_04855, ndk.
7. New starting compound: UDP => dUDP. dUDP + Thioredoxin disulfide + H2O <=> Thioredoxin + UDP (R02018, EC 1.17.4.1). Catalysed by ribonucleoside-diphosphate reductase alpha chain: HEP86_27005, HEP86_29755; ribonucleoside-diphosphate reductase beta chain: HEP86_27000.
8. dUDP => dUTP. ATP + dUDP <=> ADP + dUTP (R02331, EC 2.7.4.6). Catalysed by nucleoside-diphosphate kinase: HEP86_03470, HEP86_04855, ndk.

[Reaction sequence 7]
1. GMP => Guanosine. GMP + H2O <=> Guanosine + Orthophosphate (R01227, EC 3.1.3.5). Catalysed by 5'-nucleotidase: HEP86_08710, HEP86_23880; 5'-nucleotidase: HEP86_15600.
2. Guanosine <=> Guanine. Guanosine + Orthophosphate <=> Guanine + alpha-D-Ribose 1-phosphate (R02147, EC 2.4.2.1). Catalysed by purine-nucleoside phosphorylase: HEP86_25595; purine-nucleoside/S-methyl-5'-thioadenosine phosphorylase / adenosine deaminase: pgeF.
3. Guanine => Xanthine. Guanine + H2O <=> Xanthine + Ammonia (R01676, EC 3.5.4.3). Catalysed by guanine deaminase: HEP86_07075.
4. Xanthine => Urate. Reaction R02103 (HEP86_31535, HEP86_35435, HEP86_38690, HEP86_31530, HEP86_35430, HEP86_38685, HEP86_31525, HEP86_35425, HEP86_38680), as in step 1 of reaction sequence 2.

[Further reactions]
- D-Ribose 5-phosphate => 5-Phospho-alpha-D-ribose 1-diphosphate. ATP + D-Ribose 5-phosphate <=> AMP + 5-Phospho-alpha-D-ribose 1-diphosphate (R01049, EC 2.7.6.1). Catalysed by ribose-phosphate pyrophosphokinase: HEP86_16915.
- 1-(5'-Phosphoribosyl)-5-amino-4-imidazolecarboxamide <=> 5-Amino-4-imidazolecarboxyamide. 1-(5'-Phosphoribosyl)-5-amino-4-imidazolecarboxamide + Diphosphate <=> 5-Amino-4-imidazolecarboxyamide + 5-Phospho-alpha-D-ribose 1-diphosphate (R04378, EC 2.4.2.7). Catalysed by adenine phosphoribosyltransferase: HEP86_08400.
- Adenine => Hypoxanthine. Adenine + H2O <=> Hypoxanthine + Ammonia (R01244, EC 3.5.4.2). Catalysed by adenine deaminase: HEP86_13705.
- Hypoxanthine => IMP. IMP + Diphosphate <=> Hypoxanthine + 5-Phospho-alpha-D-ribose 1-diphosphate (R01132, EC 2.4.2.8). Catalysed by hypoxanthine phosphoribosyltransferase: hpt (HEP86_23145).
- Adenine <=> Deoxyadenosine. Deoxyadenosine + Orthophosphate <=> Adenine + 2-Deoxy-D-ribose 1-phosphate (R02557, EC 2.4.2.1). Catalysed by purine-nucleoside phosphorylase: HEP86_25595.
- dAMP <=> dADP. ATP + dAMP <=> ADP + dADP (R01547, EC 2.7.4.3). Catalysed by adenylate kinase: HEP86_18140.
- dAMP <=> Deoxyadenosine. dAMP + H2O <=> Deoxyadenosine + Orthophosphate (R02088, EC 3.1.3.5). Catalysed by 5'-nucleotidase: HEP86_08710, HEP86_23880; 5'-nucleotidase: HEP86_15600.
- Deoxyadenosine => Deoxyinosine. Deoxyadenosine + H2O <=> Deoxyinosine + Ammonia (R02556, EC 3.5.4.4). Catalysed by adenosine deaminase: HEP86_18335, HEP86_25520.
- Deoxyinosine <=> Hypoxanthine. Deoxyinosine + Orthophosphate <=> Hypoxanthine + 2-Deoxy-D-ribose 1-phosphate (R02748, EC 2.4.2.1). Catalysed by purine-nucleoside phosphorylase: HEP86_25595.
- AMP <=> Adenine. AMP + Diphosphate <=> Adenine + 5-Phospho-alpha-D-ribose 1-diphosphate (R00190, EC 2.4.2.7). Catalysed by adenine phosphoribosyltransferase: HEP86_08400.
- Inosine => Hypoxanthine. Inosine + H2O <=> Hypoxanthine + D-Ribose (R01770, EC 3.2.2.2). Catalysed by inosine/uridine nucleosidase: HEP86_35705, HEP86_38755.
- Adenosine <=> AMP. ATP + Adenosine <=> ADP + AMP (R00185, EC 2.7.1.20). Catalysed by adenosine kinase: HEP86_11970.
- Adenosine <=> Adenine. Adenosine + Orthophosphate <=> Adenine + alpha-D-Ribose 1-phosphate (R01561, EC 2.4.2.1). Catalysed by purine-nucleoside phosphorylase: HEP86_25595; purine-nucleoside/S-methyl-5'-thioadenosine phosphorylase / adenosine deaminase: pgeF.
- Xanthine => Xanthosine 5'-phosphate. Xanthosine 5'-phosphate + Diphosphate <=> Xanthine + 5-Phospho-alpha-D-ribose 1-diphosphate (R02142, EC 2.4.2.8). Catalysed by hypoxanthine phosphoribosyltransferase: hpt.
- Xanthosine 5'-phosphate => Xanthosine. Xanthosine 5'-phosphate + H2O <=> Xanthosine + Orthophosphate (R02719, EC 3.1.3.5). Catalysed by 5'-nucleotidase: HEP86_08710, HEP86_23880; 5'-nucleotidase: HEP86_15600.
- Xanthosine <=> Xanthine. Xanthosine + Orthophosphate <=> Xanthine + alpha-D-Ribose 1-phosphate (R02297, EC 2.4.2.1). Catalysed by purine-nucleoside phosphorylase: HEP86_25595.
- (S)-Allantoin <=> (R)(-)-Allantoin (R03925, EC 5.1.99.3). Catalysed by allantoin racemase: HEP86_32035.
- Urea => HCO3- + Ammonia. Urea + 2 H2O <=> HCO3- + 2 Ammonia (R13420, EC 3.5.1.5). Catalysed by urease subunit alpha: HEP86_28535, HEP86_32480, HEP86_37535; urease subunit beta: ureB (HEP86_32485), HEP86_37530; urease subunit gamma: ureA (HEP86_32490), HEP86_37525; urease subunit gamma/beta: ureA (HEP86_28530).
- ADP => P1,P4-Bis(5'-adenosyl)tetraphosphate. ADP + ATP <=> Orthophosphate + P1,P4-Bis(5'-adenosyl)tetraphosphate (R00126, EC 2.7.7.53). Catalysed by ATP adenylyltransferase: HEP86_08490.
- ATP => 3',5'-Cyclic AMP. ATP <=> 3',5'-Cyclic AMP + Diphosphate (R00089, EC 4.6.1.1). Catalysed by adenylate cyclase: HEP86_25670; adenylate cyclase, class 2: HEP86_21570.
- GMP => IMP. IMP + Ammonia + NADP+ <=> GMP + NADPH + H+ (R01134, EC 1.7.1.7). Catalysed by GMP reductase: HEP86_08155.
- Guanine => GMP. GMP + Diphosphate <=> Guanine + 5-Phospho-alpha-D-ribose 1-diphosphate (R01229, EC 2.4.2.8). Catalysed by hypoxanthine phosphoribosyltransferase: hpt.
- dGTP => dGMP. dGTP + H2O <=> dGMP + Diphosphate (R01855, EC 3.6.1.-). Catalysed by XTP/dITP diphosphohydrolase: rdgB (HEP86_15780).
- dGMP <=> Deoxyguanosine. dGMP + H2O <=> Deoxyguanosine + Orthophosphate (R01968, EC 3.1.3.5). Catalysed by 5'-nucleotidase: HEP86_08710, HEP86_23880; 5'-nucleotidase: HEP86_15600.
- dGMP <=> dGDP. ATP + dGMP <=> ADP + dGDP (R02090, EC 2.7.4.8). Catalysed by guanylate kinase: gmk.
- N6-Succino-2-amino-2'-deoxyadenylate => dZMP. N6-Succino-2-amino-2'-deoxyadenylate <=> dZMP + Fumarate (R12851, EC 4.3.2.2). Catalysed by adenylosuccinate lyase: HEP86_36555.
- dZMP => dZDP. dZMP + ATP <=> dZDP + ADP (R12852, EC 2.7.4.8). Catalysed by guanylate kinase: gmk.
- dZDP => dZTP. dZDP + ATP <=> dZTP + ADP (R12853, EC 2.7.4.6). Catalysed by nucleoside-diphosphate kinase: HEP86_03470, HEP86_04855, ndk.
- Deoxyguanosine <=> Guanine. Deoxyguanosine + Orthophosphate <=> Guanine + 2-Deoxy-D-ribose 1-phosphate (R01969, EC 2.4.2.1). Catalysed by purine-nucleoside phosphorylase: HEP86_25595.
- dGTP => Deoxyguanosine. dGTP + H2O <=> Deoxyguanosine + Triphosphate (R01856, EC 3.1.5.1). Catalysed by dGTPase: HEP86_13695, dgt (HEP86_28065).
- GTP => Guanosine 3'-diphosphate 5'-triphosphate. ATP + GTP <=> AMP + Guanosine 3'-diphosphate 5'-triphosphate (R00429, EC 2.7.6.5). Catalysed by GTP diphosphokinase / guanosine-3',5'-bis(diphosphate) 3'-diphosphatase: HEP86_08395.
- Guanosine 3'-diphosphate 5'-triphosphate <=> Guanosine 3',5'-bis(diphosphate). Guanosine 3'-diphosphate 5'-triphosphate + H2O <=> Guanosine 3',5'-bis(diphosphate) + Orthophosphate (R03409, EC 3.6.1.11, 3.6.1.40). Catalysed by exopolyphosphatase / guanosine-5'-triphosphate,3'-diphosphate pyrophosphatase: HEP86_16785, HEP86_23425.
- Guanosine 3',5'-bis(diphosphate) <=> GDP. Guanosine 3',5'-bis(diphosphate) + H2O <=> GDP + Diphosphate (R00336, EC 3.1.7.2). Catalysed by GTP diphosphokinase / guanosine-3',5'-bis(diphosphate) 3'-diphosphatase: HEP86_08395.
- GTP => 3',5'-Cyclic GMP. GTP <=> 3',5'-Cyclic GMP + Diphosphate (R00434, EC 4.6.1.1). Catalysed by adenylate cyclase: HEP86_25670; adenylate cyclase, class 2: HEP86_21570.
- IDP <=> ITP. ATP + IDP <=> ADP + ITP (R00722, EC 2.7.4.6). Catalysed by nucleoside-diphosphate kinase: HEP86_03470, HEP86_04855, ndk.
- ITP => IMP. ITP + H2O <=> IMP + Diphosphate (R00720, EC 3.6.1.66). Catalysed by XTP/dITP diphosphohydrolase: rdgB.
- XTP => Xanthosine 5'-phosphate. XTP + H2O <=> Xanthosine 5'-phosphate + Diphosphate (R02720, EC 3.6.1.66). Catalysed by XTP/dITP diphosphohydrolase: rdgB.
- dIDP <=> dITP. ATP + dIDP <=> ADP + dITP (R03530, EC 2.7.4.6). Catalysed by nucleoside-diphosphate kinase: HEP86_03470, HEP86_04855, ndk.
- dITP => 2'-Deoxyinosine 5'-phosphate. dITP + H2O <=> 2'-Deoxyinosine 5'-phosphate + Diphosphate (R03531, EC 3.6.1.66). Catalysed by XTP/dITP diphosphohydrolase: rdgB.
- 2',3'-Cyclic AMP => 3'-AMP. 2',3'-Cyclic AMP + H2O <=> 3'-AMP (R03537, EC 3.1.4.16). Catalysed by 2',3'-cyclic-nucleotide 2'-phosphodiesterase / 3'-nucleotidase: HEP86_11205.
- 3'-AMP => Adenosine. 3'-AMP + H2O <=> Adenosine + Orthophosphate (R01562, EC 3.1.3.6). Catalysed by 2',3'-cyclic-nucleotide 2'-phosphodiesterase / 3'-nucleotidase: HEP86_11205.
- 2',3'-Cyclic GMP => Guanosine 3'-phosphate. 2',3'-Cyclic GMP + H2O <=> Guanosine 3'-phosphate (R05135, EC 3.1.4.16). Catalysed by 2',3'-cyclic-nucleotide 2'-phosphodiesterase / 3'-nucleotidase: HEP86_11205.
- Guanosine 3'-phosphate => Guanosine. Guanosine 3'-phosphate + H2O <=> Guanosine + Orthophosphate (R02148, EC 3.1.3.6). Catalysed by 2',3'-cyclic-nucleotide 2'-phosphodiesterase / 3'-nucleotidase: HEP86_11205.
- Sulfate => Adenylyl sulfate. ATP + Sulfate <=> Diphosphate + Adenylyl sulfate (R00529, EC 2.7.7.4). Catalysed by sulfate adenylyltransferase subunit 1: HEP86_31340; sulfate adenylyltransferase subunit 2: cysD (HEP86_31345).
- Adenylyl sulfate => 3'-Phosphoadenylyl sulfate. ATP + Adenylyl sulfate <=> ADP + 3'-Phosphoadenylyl sulfate (R00509, EC 2.7.1.25). Catalysed by adenylylsulfate kinase: cysC (HEP86_31350).
- Adenylyl sulfate => P1,P4-Bis(5'-adenosyl)tetraphosphate. Adenylyl sulfate + ATP <=> Sulfate + P1,P4-Bis(5'-adenosyl)tetraphosphate (R01618, EC 2.7.7.53). Catalysed by ATP adenylyltransferase: HEP86_08490.

[Compounds on the reference map, across all species]
ATP; ADP; CO2; Ammonia; AMP; GDP; Glycine; DNA; GTP; RNA; Glyoxylate; 3'-Phosphoadenylyl sulfate; Adenosine 3',5'-bisphosphate; Sulfate; L-Glutamine; ITP; Urea; IDP; D-Ribose 5-phosphate; 5-Phospho-alpha-D-ribose 1-diphosphate; IMP; dATP; GMP; Adenine; Carbamoyl phosphate; dADP; Oxalate; Adenosine; Adenylyl sulfate; Guanine; Hypoxanthine; dGTP; HCO3-; Inosine; ADP-ribose; Deoxyguanosine; dAMP; dGDP; dGMP; Urate; Xanthine; Guanosine; Allantoate; Deoxyadenosine; 3',5'-Cyclic AMP; (S)-Ureidoglycolate; alpha-D-Ribose 1-phosphate; Xanthosine 5'-phosphate; XTP; Oxalureate; 3',5'-Cyclic GMP; Guanosine 3',5'-bis(diphosphate); P1,P4-Bis(5'-adenosyl)tetraphosphate; P1,P4-Bis(5'-guanosyl) tetraphosphate; dIDP; dITP; 3'-AMP; Oxamate; Xanthosine; (S)-Ureidoglycine; (R)(-)-Allantoin; (S)-Allantoin; 2',3'-Cyclic AMP; N-Formiminoglycine; 5-Phosphoribosylamine; Aminoimidazole ribotide; Adenosine tetraphosphate; Inosine 5'-tetraphosphate; N6-(1,2-Dicarboxyethyl)-AMP; 5'-Phosphoribosylglycinamide; 5-Amino-4-imidazolecarboxyamide; 5'-Phosphoribosyl-N-formylglycinamide; P1,P4-Bis(5'-xanthosyl) tetraphosphate; Guanosine 3'-diphosphate 5'-triphosphate; 2-(Formamido)-N1-(5'-phosphoribosyl)acetamidine; 1-(5'-Phosphoribosyl)-5-amino-4-imidazolecarboxamide; 1-(5'-Phosphoribosyl)-5-formamido-4-imidazolecarboxamide; 1-(5-Phospho-D-ribosyl)-5-amino-4-imidazolecarboxylate; 1-(5'-Phosphoribosyl)-5-amino-4-(N-succinocarboxamide)-imidazole; 5-Aminoimidazole; Deoxyinosine; Urate-3-ribonucleoside; 5-Ureido-4-imidazole carboxylate; 5-Amino-4-imidazole carboxylate; Acetyl adenylate; Guanosine 3'-phosphate; 2',3'-Cyclic GMP; Imidazolone; 2'-Deoxyinosine 5'-phosphate; P1,P3-Bis(5'-adenosyl) triphosphate; 5'-Benzoylphosphoadenosine; 5'-Butyrylphosphoinosine; 5-Hydroxyisourate; 5-Hydroxy-2-oxo-4-ureido-2,5-dihydro-1H-imidazole-5-carboxylate; 5-Carboxyamino-1-(5-phospho-D-ribosyl)imidazole; N6-Succino-2-amino-2'-deoxyadenylate; dZMP; dZDP; dZTP; 8-Hydroxyadenine; 2,8-Dihydroxyadenine

This pathway is Purine metabolism - Streptomyces sp. RPA4-5.
KEGG pathway srpa00230
Class: Metabolism > Nucleotide metabolism

[Modules complete in this genome]
- De novo purine biosynthesis, PRPP + glutamine => IMP (M00048)
- Adenine ribonucleotide biosynthesis, IMP => ADP,ATP (M00049)
- Guanine ribonucleotide biosynthesis, IMP => GDP,GTP (M00050)
- Deoxyribonucleotide biosynthesis, ADP/GDP/CDP/UDP => dATP/dGTP/dCTP/dUTP (M00053)
- PRPP biosynthesis, ribose-5P => PRPP (M00005)
- Purine degradation, xanthine => urea (M00546)
- Guanine ribonucleotide degradation, GMP => Urate (M00959)
- Adenine ribonucleotide degradation, AMP => Urate (M00958)

[Related pathways]
- Pentose phosphate pathway; Arginine biosynthesis; Alanine, aspartate and glutamate metabolism; Glycine, serine and threonine metabolism; Histidine metabolism; Glyoxylate and dicarboxylate metabolism; Thiamine metabolism; Riboflavin metabolism; Folate biosynthesis
